One subsystem of EMBL GEMs Pseudoxanthomonas mexicana CCH9 G4, a genome-scale metabolic model of Pseudoxanthomonas mexicana CCH9 G4: 16 reactions and 9 genes.
The model file names no subsystems; reactions are grouped by the subsystem or pathway that their identifiers have in BiGG, VMH, KEGG or MetaCyc, so a group may be only a fragment of its pathway.

reaction | equation | compartment | EC | gene rule | PMID
Lysine oxygenase | L-Lysine + O2 => CO2 + H+ + H2O + 5-Aminopentanamide | cytosol | 1.13.12.2 | - | -
APENTAMAH | H2O + 5-Aminopentanamide => 5-Aminopentanoate + Ammonia | cytosol | 3.5.1.30 | WP_062351154.1 | -
5-aminopentanoate:2-oxoglutarate aminotransferase | 2-Oxoglutarate + 5-Aminopentanoate <=> L-Glutamate + 5-Oxopentanoate | cytosol | 2.6.1.48 | - | -
2 aminoadipate transaminase | L-Glutamate + 2 Oxoadipate <=> 2-Oxoglutarate + L 2 Aminoadipate | cytosol | 2.6.1.39 | - | -
D Lysine2 oxoglutarate aminotransferase | 2-Oxoglutarate + D-Lysine <=> D-Glutamate + 6-Amino-2-oxohexanoate | cytosol | - | - | -
PPD2CSPp spontaneous cyclization reaction | 6-Amino-2-oxohexanoate <=> H2O + Delta1-Piperideine-2-carboxylate | cytosol | - | - | -
L PipecolateNADP 2 oxidoreductase | H+ + NADPH + Delta1-Piperideine-2-carboxylate => NADP+ + L-Pipecolate | cytosol | 1.5.1.21 | - | -
L Pipecolateoxygen 1 6 oxidoreductase | O2 + L-Pipecolate => H+ + Hydrogen peroxide + 2,3,4,5-Tetrahydropyridine-2-carboxylate | cytosol | 1.5.3.7 | - | -
AAPSAS | H+ + H2O + 2,3,4,5-Tetrahydropyridine-2-carboxylate <=> L 2 Aminoadipate 6 semialdehyde | cytosol | 1.2.1.31, 1.4.1.18 | - | -
L-aminoadipate-semialdehyde dehydrogenase (NADH) | H2O + NAD+ + L 2 Aminoadipate 6 semialdehyde => 2 H+ + NADH + L 2 Aminoadipate | cytosol | 1.2.1.31 | WP_062355152.1 | -
Glutarate-semialdehyde:NAD+ oxidoreductase | H2O + NAD+ + 5-Oxopentanoate => 2 H+ + NADH + Glutarate | cytosol | 1.2.1.20 | WP_062354115.1 or WP_062356531.1 or WP_062356723.1 | -
Glutaryl-CoA synthetase | ATP + CoA + Glutarate => ADP + Phosphate + Glutaryl-CoA | cytosol | 6.2.1.6 | WP_062357701.1 | -
Glutaryl-CoA dehydrogenase (citosol) | FAD + H+ + Glutaryl-CoA => Crotonoyl-CoA + CO2 + FADH2 | cytosol | 1.3.99.7 | WP_062354099.1 | -
Lysine racemase | L-Lysine <=> D-Lysine | cytosol | 5.1.1.9 | - | -
2 Oxoadipatelipoamde 2 oxidoreductase decarboxylating and acceptor succinylating | H+ + 2 Oxoadipate + Lipoamide => CO2 + S-Glutaryldihydrolipoamide | cytosol | 1.2.4.2 | WP_062355358.1 | -
Glutaryl CoAdihydrolipoamide S succinyltransferase | CoA + S-Glutaryldihydrolipoamide => Dihydrolipoamide + Glutaryl-CoA | cytosol | 2.3.1.61 | WP_062355361.1 | -

Genes: WP_062355152.1, WP_062351154.1, WP_062357701.1, WP_062355361.1, WP_062354099.1, WP_062355358.1, WP_062354115.1, WP_062356531.1, WP_062356723.1

Subsystem: Lysine metabolism